bg11-EX_photon_e478.046-treatment_1h_31.5Context_Model (extrevaro/e-merlin): Valine, leucine, and isoleucine metabolism
Organism: an organism or community that the file does not name
16 reactions and 13 genes.
The model file names no subsystems; reactions are grouped by the subsystem or pathway that their identifiers have in BiGG, VMH, KEGG or MetaCyc, so a group may be only a fragment of its pathway.

reaction | equation | compartment | EC | gene rule | PMID
Acetolactate synthase | H+ + 2 Pyruvate -> CO2 + (S)-2-Acetolactate | cytosol | 2.2.1.6 | SGL_RS09105 and SGL_RS09150 and SGL_RS13860 | -
Ketol-acid reductoisomerase (2,3-dihydroxy-3-methylbutanoate) | H+ + NADPH + (S)-2-Acetolactate -> NADP+ + (R)-2,3-Dihydroxy-3-methylbutanoate | cytosol | 1.1.1.383, 1.1.1.86 | SGL_RS17215 | -
Dihydroxy-acid dehydratase (2,3-dihydroxy-3-methylbutanoate) | (R)-2,3-Dihydroxy-3-methylbutanoate -> H2O + 3-Methyl-2-oxobutanoate | cytosol | 4.2.1.9 | SGL_RS18015 | -
2-isopropylmalate synthase | H2O + Acetyl-CoA + 3-Methyl-2-oxobutanoate -> H+ + CoA + 3-Carboxy-3-hydroxy-4-methylpentanoate | cytosol | 2.3.3.13 | SGL_RS11140 or SGL_RS12850 | -
2-isopropylmalate hydratase | H2O + 2-Isopropylmaleate <-> 3-Carboxy-3-hydroxy-4-methylpentanoate | cytosol | 4.2.1.33 | SGL_RS10800 and SGL_RS17620 | -
Valine transaminase | 2-Oxoglutarate + L-Valine <-> L-Glutamate + 3-Methyl-2-oxobutanoate | cytosol | 2.6.1.42, 2.6.1.6 | SGL_RS16510 | -
Isoleucine transaminase | 2-Oxoglutarate + L-Isoleucine <-> L-Glutamate + (S)-3-Methyl-2-oxopentanoate | cytosol | 2.6.1.42 | SGL_RS16510 | -
Leucine transaminase | 2-Oxoglutarate + L-Leucine <-> L-Glutamate + 4-Methyl-2-oxopentanoate | cytosol | 2.6.1.42, 2.6.1.6, 2.6.1.67 | SGL_RS16510 | -
3-hydroxyisobutyrate dehydrogenase | NAD+ + 3-Hydroxy-2-methylpropanoate -> H+ + NADH + (S)-Methylmalonate semialdehyde | cytosol | 1.1.1.35 | SGL_RS13640 | -
3-isopropylmalate dehydrogenase | NAD+ + 3-Carboxy-2-hydroxy-4-methylpentanoate -> H+ + NADH + 3-Carboxy-4-methyl-2-oxopentanoate | cytosol | 1.1.1.85 | SGL_RS09375 | -
2-Oxo-4-methyl-3-carboxypentanoate decarboxylation | H+ + 3-Carboxy-4-methyl-2-oxopentanoate -> CO2 + 4-Methyl-2-oxopentanoate | cytosol | 1.1.1.85 | - | -
3-isopropylmalate dehydratase | 3-Carboxy-2-hydroxy-4-methylpentanoate <-> H2O + 2-Isopropylmaleate | cytosol | 4.2.1.33 | SGL_RS10800 and SGL_RS17620 | -
L-threonine deaminase | L-Threonine -> Ammonium + 2-Oxobutanoate | cytosol | 4.3.1.19 | SGL_RS06140 | -
2-aceto-2-hydroxybutanoate synthase | H+ + Pyruvate + 2-Oxobutanoate -> CO2 + (S)-2-Aceto-2-hydroxybutanoate | cytosol | 2.2.1.6 | SGL_RS09105 and SGL_RS09150 and SGL_RS13860 | -
Ketol-acid reductoisomerase (2-Acetolactate) | H+ + NADPH + (S)-2-Aceto-2-hydroxybutanoate -> NADP+ + (R)-2,3-Dihydroxy-3-methylpentanoate | cytosol | 1.1.1.86 | SGL_RS17215 | -
Dihydroxy-acid dehydratase (2,3-dihydroxy-3-methylpentanoate) | (R)-2,3-Dihydroxy-3-methylpentanoate -> H2O + (S)-3-Methyl-2-oxopentanoate | cytosol | 4.2.1.9 | SGL_RS18015 | -